# Salivary secretion - Pteropus vampyrus (Indian flying fox)
KEGG pathway pgig04970
Organism: Pteropus vampyrus (Indian flying fox) (Eukaryotes > Animals > Mammals > Chiroptera)
Derived from the reference map by orthology, which does not show that the pathway is active here.
Class: Organismal Systems > Digestive system

Saliva has manifold functions in maintaining the integrity of the oral tissues, in protecting teeth from caries, in the tasting and ingestion of food, in speech and in the tolerance of tenures, for example. Salivary secretion occurs in response to stimulation by neurotransmitters released from autonomic nerve endings. There are two secretory pathways: protein exocytosis and fluid secretion. Sympathetic stimulation leads to the activation of adenylate cyclase and accumulation of intracellular cAMP. The elevation of cAMP causes the secretion of proteins such as amylase and mucin. In contrast, parasympathetic stimulation activates phospholipase C and causes the elevation of intracellular Ca2+, which leads to fluid secretion; that is, water and ion transport. Ca2+ also induces amylase secretion, but the amount is smaller than that induced by cAMP.

Interactions and regulation (reference wiring, genes placed by orthology)
Key: -> activation, -| inhibition, => induced expression, =| repressed expression, --- binding, -+- dissociation, ..> indirect effect, -/- lost interaction, ... state change.
L-Noradrenaline -> ADRB1/ADRB2/ADRB3; ADRA1A/ADRA1B/ADRA1D
ADRB1/ADRB2/ADRB3 -> 120603881 [GNAS]/120603882 [GNAS]
120603881 [GNAS]/120603882 [GNAS] -> ADCY1 group (ADCY1, ADCY2, ADCY3, ADCY4, ADCY5, ADCY6, ADCY7, ADCY8, ADCY9)
ADCY1 group -> 3',5'-Cyclic AMP
3',5'-Cyclic AMP -> PRKACB/PRKACA
ADRA1A/ADRA1B/ADRA1D -> GNAQ
GNAQ -> PLCB2 group (PLCB2, PLCB3, PLCB4, PLCB1)
PLCB2 group -> Diacylglycerol; D-myo-Inositol 1,4,5-trisphosphate
Diacylglycerol -> PRKCA/PRKCB/PRKCG
D-myo-Inositol 1,4,5-trisphosphate -> ITPR1/ITPR2/ITPR3
Acetylcholine -> CHRM3
CHRM3 -> GNAQ
Calcium cation -> CALML4 group (CALML4, CALM3, CALM1, CALM2, 120608993 [CALM])
Calcium cation ..> KCNN4; KCNMA1; BEST2; AQP5
CALML4 group -> NOS1
NOS1 -> Nitric oxide
Nitric oxide -> GUCY1A2 group (GUCY1A2, GUCY1A1, GUCY1B1, 120583871 [GUCY1B])
GUCY1A2 group -> 3',5'-Cyclic GMP
3',5'-Cyclic GMP -> PRKG1/PRKG2
PRKG1/PRKG2 -> CD38/BST1
CD38/BST1 -> Cyclic ADP-ribose
Cyclic ADP-ribose -> RYR3
AQP5 ... AQP5

Genes
120607858: alpha-amylase [K01176; EC 3.2.1.1]
CD38 (120582820): ADP-ribosyl cyclase 1 [K01242; EC 3.2.2.6, 2.4.99.20]
ATP1A4 (120584288): sodium/potassium-transporting ATPase subunit alpha-4 [K01539; EC 7.2.2.13]
120584290: sodium/potassium-transporting ATPase subunit alpha-2 isoform X1 [K01539; EC 7.2.2.13]
ATP1A1 (120585084): sodium/potassium-transporting ATPase subunit alpha-1 [K01539; EC 7.2.2.13]
ATP1A3 (120592362): sodium/potassium-transporting ATPase subunit alpha-3 [K01539; EC 7.2.2.13]
ATP1B3 (120582159): sodium/potassium-transporting ATPase subunit beta-3 [K01540]
ATP1B2 (120589677): sodium/potassium-transporting ATPase subunit beta-2 [K01540]
ATP1B4 (120599886): protein ATP1B4 isoform X1 [K01540]
ATP1B1 (120617682): sodium/potassium-transporting ATPase subunit beta-1 [K01540]
CALML4 (120604475): calmodulin-like protein 4 isoform X1 [K02183]
120608993: calmodulin-alpha-like isoform X1 [K02183]
CALM3 (120617886): calmodulin-3 [K02183]
CALM1 (120619605): calmodulin-1 [K02183]
CALM2 (120621675): calmodulin-2 isoform X1 [K02183]
PRKCA (120600384): protein kinase C alpha type [K02677; EC 2.7.11.13]
CHRM3 (120592559): muscarinic acetylcholine receptor M3 [K04131]
ADRA1A (120613407): alpha-1A adrenergic receptor isoform X1 [K04135]
ADRA1B (120614237): alpha-1B adrenergic receptor [K04136]
ADRA1D (120603432): alpha-1D adrenergic receptor [K04137]
ADRB1 (120609071): beta-1 adrenergic receptor [K04141]
ADRB2 (120581518): beta-2 adrenergic receptor [K04142]
ADRB3 (120595429): beta-3 adrenergic receptor [K04143]
PRKACB (120583269): cAMP-dependent protein kinase catalytic subunit beta isoform X1 [K04345; EC 2.7.11.11]
PRKACA (120618485): cAMP-dependent protein kinase catalytic subunit alpha [K04345; EC 2.7.11.11]
120603881: neuroendocrine secretory protein 55-like [K04632]
120603882: guanine nucleotide-binding protein G(s) subunit alpha isoform X1 [K04632]
GNAQ (120588271): guanine nucleotide-binding protein G(q) subunit alpha [K04634]
KCNMA1 (120609569): calcium-activated potassium channel subunit alpha-1 isoform X1 [K04936]
KCNN4 (120605251): intermediate conductance calcium-activated potassium channel protein 4 isoform X1 [K04945]
ITPR1 (120582429): inositol 1,4,5-trisphosphate receptor type 1 isoform X1 [K04958]
ITPR2 (120618337): inositol 1,4,5-trisphosphate receptor type 2 [K04959]
ITPR3 (120597599): LOW QUALITY PROTEIN: inositol 1,4,5-trisphosphate receptor type 3 [K04960]
RYR3 (120587230): LOW QUALITY PROTEIN: ryanodine receptor 3 [K04963]
120600949: transient receptor potential cation channel subfamily V member 6-like isoform X1 [K04975]
SLC9A1 (120595972): sodium/hydrogen exchanger 1 [K05742]
ATP2B3 (120605880): plasma membrane calcium-transporting ATPase 3 isoform X1 [K05850; EC 7.2.2.10]
ATP2B1 (120607278): plasma membrane calcium-transporting ATPase 1 isoform X1 [K05850; EC 7.2.2.10]
ATP2B4 (120617985): plasma membrane calcium-transporting ATPase 4 isoform X1 [K05850; EC 7.2.2.10]
PLCB2 (120587190): 1-phosphatidylinositol 4,5-bisphosphate phosphodiesterase beta-2 [K05858; EC 3.1.4.11]
PLCB3 (120600630): 1-phosphatidylinositol 4,5-bisphosphate phosphodiesterase beta-3 [K05858; EC 3.1.4.11]
PLCB4 (120611916): 1-phosphatidylinositol 4,5-bisphosphate phosphodiesterase beta-4 [K05858; EC 3.1.4.11]
PLCB1 (120611973): LOW QUALITY PROTEIN: 1-phosphatidylinositol 4,5-bisphosphate phosphodiesterase beta-1 [K05858; EC 3.1.4.11]
PRKG1 (120609370): cGMP-dependent protein kinase 1 isoform X1 [K07376; EC 2.7.11.12]
ADCY1 (120589581): adenylate cyclase type 1 isoform X1 [K08041; EC 4.6.1.1]
ADCY2 (120586284): adenylate cyclase type 2 isoform X1 [K08042; EC 4.6.1.1]
ADCY3 (120621545): LOW QUALITY PROTEIN: adenylate cyclase type 3 [K08043; EC 4.6.1.1]
ADCY4 (120608523): adenylate cyclase type 4 isoform X1 [K08044; EC 4.6.1.1]
ADCY5 (120586714): adenylate cyclase type 5 [K08045; EC 4.6.1.1]
ADCY6 (120618216): adenylate cyclase type 6 isoform X1 [K08046; EC 4.6.1.1]
ADCY7 (120617254): adenylate cyclase type 7 isoform X1 [K08047; EC 4.6.1.1]
ADCY8 (120588721): adenylate cyclase type 8 isoform X1 [K08048; EC 4.6.1.1]
ADCY9 (120620331): adenylate cyclase type 9 [K08049; EC 4.6.1.1]
AQP5 (120618182): aquaporin-5 [K09867]
SLC12A2 (120590916): solute carrier family 12 member 2 [K10951]
GUCY1A2 (120599652): guanylate cyclase soluble subunit alpha-2 isoform X1 [K12318; EC 4.6.1.2]
GUCY1A1 (120613432): guanylate cyclase soluble subunit alpha-1 isoform X1 [K12318; EC 4.6.1.2]
120583871: guanylate cyclase soluble subunit beta [K12319; EC 4.6.1.2]
GUCY1B1 (120613434): guanylate cyclase soluble subunit beta-1 [K12319; EC 4.6.1.2]
LPO (120621136): lactoperoxidase [K12550; EC 1.11.1.7]
NOS1 (120606760): nitric oxide synthase, brain [K13240; EC 1.14.13.39]
SLC4A2 (120601498): solute carrier family 4 (anion exchanger), member 2 [K13855]
BEST2 (120618524): bestrophin-2 [K13879]
120587005: cystatin-C-like [K13899]
120587006: cystatin-C-like [K13899]
120593175: cystatin-C-like [K13899]
120616918: cystatin-C-like [K13899]
MUC5AC (120584622): mucin-5 [K13908]
MUC5B (120584623): mucin-5 [K13908]
DMBT1 (120608849): deleted in malignant brain tumors 1 protein [K13912]
120608892: deleted in malignant brain tumors 1 protein [K13912]
LYZ (120605050): lysozyme C [K13915; EC 3.2.1.17]
120582302: cathelicidin antimicrobial peptide [K13916]
BST1 (120582708): ADP-ribosyl cyclase\/cyclic ADP-ribose hydrolase 2 [K18152; EC 3.2.2.6, 2.4.99.20]
PRKG2 (120588263): cGMP-dependent protein kinase 2 isoform X1 [K19477; EC 2.7.11.12]
PRKCB (120584534): protein kinase C beta type isoform X1 [K19662; EC 2.7.11.13]
PRKCG (120616484): protein kinase C gamma type [K19663; EC 2.7.11.13]
